SRR9220400.asm1 (Gibbons-Lab/2021_microbiome_course_data): Carbohydrate Metabolism
Organism: an organism or community that the file does not name
10 reactions and 8 genes.
The model file names no subsystems; reactions are grouped by the subsystem or pathway that their identifiers have in BiGG, VMH, KEGG or MetaCyc, so a group may be only a fragment of its pathway.

1. 6-phospho-beta-galactosidase (6PGALSZ_1)
   H2O + Lactose-6-phosphate ⇌ D-Galactose 6-phosphate + Beta-D-Glucose  (cytosol)
   Genes: k141_108_287

2. ATP D-glucose 6-phosphotransferase (GLCBPP)
   ATP + Beta-D-Glucose → ADP + Beta D glucose 6 phosphate + H+  (cytosol)
   Genes: k141_177_199

3. Arbutin 6-phosphate glucohydrolase (AB6PGH_1)
   Arbutin 6-phosphate + H2O → Beta D glucose 6 phosphate + Hydroquinone  (cytosol)
   Genes: k141_108_87

4. Acetate CoA ligase AMP-forming (ACOAM)
   Acetate + ATP → Acetyl adenylate + Diphosphate  (cytosol)
   Genes: k141_130_193

5. Acetyl adenylate CoA ligase AMP-forming (AACLAM)
   Acetyl adenylate + CoA ⇌ Acetyl-CoA + AMP  (cytosol)
   Genes: k141_130_193

6. Hexokinase (D-glucose:ATP) (HEX1_1)
   ATP + D-Glucose → ADP + D-Glucose 6-phosphate + H+  (cytosol)
   Genes: k141_177_199

7. Hexokinase (D-fructose:ATP) (HEX7_1)
   ATP + D-Fructose → ADP + D-Fructose 6-phosphate + H+  (cytosol)
   Genes: k141_103_99

8. NAD synthase (nh3) (NADS1_1)
   ATP + Deamino-NAD+ + Ammonium → AMP + NAD+ + Diphosphate + H+  (cytosol)
   Genes: k141_130_129

9. Ribokinase reversible (RBK2)
   ATP + D-Ribose → ADP + Alpha-D-Ribose 5-phosphate + H+  (cytosol)
   Genes: k141_39_87

10. Tagatose-6-phosphate kinase (T6PK)
   ATP + D-Tagatose 6-phosphate → ADP + D-Tagatose 1,6-biphosphate + H+  (cytosol)
   Genes: k141_103_101